# Biosynthesis of nucleotide sugars - Trichoderma asperellum
KEGG pathway tasp01250
Organism: Trichoderma asperellum (Eukaryotes > Fungi > Ascomycetes > Sordariomycetes)
The steps and any description are KEGG's general ones. This genome's genes are matched to them by orthology.
Class: Pathway map

UDP-GlcNAc biosynthesis, eukaryotes, Fru-6P => UDP-GlcNAc (module M00892, complete in this genome)
(1) D-Fructose 6-phosphate => D-Glucosamine 6-phosphate. L-Glutamine + D-Fructose 6-phosphate <=> L-Glutamate + D-Glucosamine 6-phosphate (R00768, EC 2.6.1.16). Catalysed by glutamine---fructose-6-phosphate transaminase (isomerizing): GFA1 (36612777).
(2) D-Glucosamine 6-phosphate => N-Acetyl-D-glucosamine 6-phosphate. Acetyl-CoA + D-Glucosamine 6-phosphate <=> CoA + N-Acetyl-D-glucosamine 6-phosphate (R02058, EC 2.3.1.4). Catalysed by glucosamine-phosphate N-acetyltransferase: TrAFT101_000461 (36607428), TrAFT101_005535 (36618483).
(3) N-Acetyl-D-glucosamine 6-phosphate <=> N-Acetyl-alpha-D-glucosamine 1-phosphate (R08193, EC 5.4.2.3). Catalysed by phosphoacetylglucosamine mutase: TrAFT101_007296 (36617159).
(4) N-Acetyl-alpha-D-glucosamine 1-phosphate => UDP-N-acetyl-alpha-D-glucosamine. UTP + N-Acetyl-alpha-D-glucosamine 1-phosphate <=> Diphosphate + UDP-N-acetyl-alpha-D-glucosamine (R00416, EC 2.7.7.23). Catalysed by UDP-N-acetylglucosamine/UDP-N-acetylgalactosamine diphosphorylase: TrAFT101_005775 (36619315).

UDP-Glc biosynthesis, Glc => UDP-Glc (module M00549, complete in this genome)
(1) alpha-D-Glucose => alpha-D-Glucose 6-phosphate. ATP + alpha-D-Glucose <=> ADP + alpha-D-Glucose 6-phosphate (R01786, EC 2.7.1.1). Catalysed by hexokinase: TrAFT101_002662 (36607648), TrAFT101_010243 (36612307), TrAFT101_001631 (36613471).
(2) alpha-D-Glucose 6-phosphate => D-Glucose 1-phosphate. D-Glucose 1-phosphate <=> alpha-D-Glucose 6-phosphate (R00959, EC 5.4.2.2). Catalysed by phosphoglucomutase: TrAFT101_003891 (36610555).
(3) D-Glucose 1-phosphate => UDP-glucose. UTP + D-Glucose 1-phosphate <=> Diphosphate + UDP-glucose (R00289, EC 2.7.7.9). Catalysed by UTP--glucose-1-phosphate uridylyltransferase: FYU1 (36613461).

GDP-Man biosynthesis, Man => GDP-Man (module M01015, complete in this genome)
(1) D-Mannose => D-Mannose 6-phosphate. ATP + D-Mannose <=> ADP + D-Mannose 6-phosphate (R01326, EC 2.7.1.1). Catalysed by hexokinase: TrAFT101_002662, TrAFT101_010243, TrAFT101_001631.
(2) D-Mannose 6-phosphate <=> D-Mannose 1-phosphate (R01818, EC 5.4.2.8). Catalysed by phosphomannomutase: PMM1 (36610566).
(3) D-Mannose 1-phosphate => GDP-mannose. GTP + D-Mannose 1-phosphate <=> Diphosphate + GDP-mannose (R00885, EC 2.7.7.13). Catalysed by mannose-1-phosphate guanylyltransferase: TrAFT101_006528 (36616820), MPG1 (36617821); mannose-1-phosphate guanylyltransferase: TrAFT101_007895 (36614282).

UDP-Gal biosynthesis, Gal => UDP-Gal (module M00554, complete in this genome)
(1) alpha-D-Galactose => alpha-D-Galactose 1-phosphate. ATP + alpha-D-Galactose <=> ADP + alpha-D-Galactose 1-phosphate (R01092, EC 2.7.1.6). Catalysed by galactokinase: TrAFT101_002125 (36607954).
(2) alpha-D-Galactose 1-phosphate => UDP-alpha-D-galactose. UDP-glucose + alpha-D-Galactose 1-phosphate <=> D-Glucose 1-phosphate + UDP-alpha-D-galactose (R00955, EC 2.7.7.12). Catalysed by UDPglucose--hexose-1-phosphate uridylyltransferase: GAL7 (36612178).

UDP-GlcA/GalA biosynthesis, UDP-Glc => UDP-GlcA => UDP-GalA (module M00999, complete in this genome)
(1) UDP-glucose => UDP-glucuronate. UDP-glucose + H2O + 2 NAD+ <=> UDP-glucuronate + 2 NADH + 2 H+ (R00286, EC 1.1.1.22). Catalysed by UDPglucose 6-dehydrogenase: TrAFT101_006730 (36616849).
(2) UDP-glucuronate <=> UDP-D-galacturonate (R01385, EC 5.1.3.6). Catalysed by UDP-glucuronate 4-epimerase: TrAFT101_011960 (36609891).

UDP-Galf biosynthesis, UDP-Glc => UDP-Galf (module M01004, complete in this genome)
(1) UDP-glucose <=> UDP-alpha-D-galactose (R00291, EC 5.1.3.2). Catalysed by UDP-glucose 4-epimerase: TrAFT101_009757 (36608327).
(2) UDP-alpha-D-galactose <=> UDP-alpha-D-galactofuranose (R00505, EC 5.4.99.9). Catalysed by UDP-galactopyranose mutase: TrAFT101_003598 (36611499).

UDP-L-Rha biosynthesis, UDP-Glc => UDP-L-Rha (module M01021, partly present)
(1) UDP-glucose => UDP-4-dehydro-6-deoxy-D-glucose. Reaction R00293. No gene is listed for this step.
(2) UDP-4-dehydro-6-deoxy-D-glucose <=> UDP-4-keto-rhamnose (R08704, EC 1.1.1.-, 5.1.3.-). Catalysed by 3,5-epimerase/4-reductase: TrAFT101_005885 (36613565).
(3) UDP-4-keto-rhamnose => UDP-L-rhamnose. UDP-4-keto-rhamnose + NADPH + H+ <=> UDP-L-rhamnose + NADP+ (R08705, EC 1.1.1.-). Catalysed by 3,5-epimerase/4-reductase: TrAFT101_005885.

Further reactions
  D-Fructose 6-phosphate <=> D-Mannose 6-phosphate. D-Mannose 6-phosphate <=> D-Fructose 6-phosphate (R00772, EC 5.3.1.8). Catalysed by mannose-6-phosphate isomerase: TrAFT101_003863 (36607132), TrAFT101_006329 (90966698).
  N-Acetyl-alpha-D-galactosamine 1-phosphate => UDP-N-acetyl-D-galactosamine. UTP + N-Acetyl-alpha-D-galactosamine 1-phosphate <=> Diphosphate + UDP-N-acetyl-D-galactosamine (R10183, EC 2.7.7.83). Catalysed by UDP-N-acetylglucosamine/UDP-N-acetylgalactosamine diphosphorylase: TrAFT101_005775.
  myo-Inositol => D-Glucuronate. myo-Inositol + Oxygen <=> D-Glucuronate + H2O (R01184, EC 1.13.99.1). Catalysed by inositol oxygenase: TrAFT101_002118 (36616181).
  alpha-D-Glucose 6-phosphate <=> D-Fructose 6-phosphate (R13199, EC 5.3.1.9). Catalysed by glucose-6-phosphate isomerase: PGI1 (36616444).
  D-Fructose => D-Fructose 6-phosphate. ATP + D-Fructose <=> ADP + D-Fructose 6-phosphate (R00760, EC 2.7.1.1). Catalysed by hexokinase: TrAFT101_002662, TrAFT101_010243, TrAFT101_001631.
  D-Glucosamine => D-Glucosamine 6-phosphate. ATP + D-Glucosamine <=> ADP + D-Glucosamine 6-phosphate (R01961, EC 2.7.1.1). Catalysed by hexokinase: TrAFT101_002662, TrAFT101_010243, TrAFT101_001631.

Modules complete in this genome
  UDP-Glc biosynthesis, Glc => UDP-Glc (M00549)
  UDP-Gal biosynthesis, Gal => UDP-Gal (M00554)
  UDP-GlcNAc biosynthesis, eukaryotes, Fru-6P => UDP-GlcNAc (M00892)
  UDP-GlcA/GalA biosynthesis, UDP-Glc => UDP-GlcA => UDP-GalA (M00999)
  UDP-Galf biosynthesis, UDP-Glc => UDP-Galf (M01004)
  GDP-Man biosynthesis, Man => GDP-Man (M01015)
  GDP-Man biosynthesis, Fru-6P => GDP-Man (M01000)
